bin19.mdl (vicru93/Community-scale-metabolic-modelling-in-AD): Valine, leucine and isoleucine degradation
Organism: an organism or community that the file does not name
7 reactions and 11 genes.
The model file names no subsystems; reactions are grouped by the subsystem or pathway that their identifiers have in BiGG, VMH, KEGG or MetaCyc, so a group may be only a fragment of its pathway.

1. Propanoyl-CoA:carbon-dioxide ligase (ADP-forming), EC 6.4.1.3
   ATP + Propionyl-CoA + H2CO3 -> ADP + Phosphate + H+ + D-methylmalonyl-CoA  (cytosol)
   Genes: bin19.fa_assembly.RAST.CDS.716
   Rhea 23723; KEGG R01859; MetaNetX MNXR103100

2. Methylmalonyl-CoA epimerase, EC 5.1.99.1
   L-methylmalonyl-CoA <-> D-methylmalonyl-CoA  (cytosol)
   Genes: bin19.fa_assembly.RAST.CDS.835 and bin19.fa_assembly.RAST.CDS.835_mRNA
   KEGG R02765; MetaNetX MNXR101657

3. L-Isoleucine:2-oxoglutarate aminotransferase, EC 2.6.1.42
   2-Oxoglutarate + L-Isoleucine <-> L-Glutamate + 3MOP  (cytosol)
   Genes: bin19.fa_assembly.RAST.CDS.749 and bin19.fa_assembly.RAST.CDS.749_mRNA
   Rhea 24804; KEGG R02199; MetaNetX MNXR96228

4. L-Valine:2-oxoglutarate aminotransferase, EC 2.6.1.42, 2.6.1.6
   2-Oxoglutarate + L-Valine <-> L-Glutamate + 3-Methyl-2-oxobutanoate  (cytosol)
   Genes: bin19.fa_assembly.RAST.CDS.749 and bin19.fa_assembly.RAST.CDS.749_mRNA
   Rhea 24816; KEGG R01214; MetaNetX MNXR96230

5. L-Leucine:2-oxoglutarate aminotransferase, EC 2.6.1.42, 2.6.1.67, 2.6.1.6
   2-Oxoglutarate + L-Leucine <-> L-Glutamate + 4MOP  (cytosol)
   Genes: bin19.fa_assembly.RAST.CDS.749 and bin19.fa_assembly.RAST.CDS.749_mRNA
   Rhea 18324; KEGG R01090; MetaNetX MNXR96229

6. (R)-Methylmalonyl-CoA CoA-carbonylmutase, EC 5.4.99.2
   Succinyl-CoA -> L-methylmalonyl-CoA  (cytosol)
   Genes: bin19.fa_assembly.RAST.CDS.931_mRNA and bin19.fa_assembly.RAST.CDS.931 and bin19.fa_assembly.RAST.CDS.930 and bin19.fa_assembly.RAST.CDS.930_mRNA
   Rhea 22891; KEGG R00833; MetaNetX MNXR101661

7. 3-Methylcrotonoyl-CoA:carbon-dioxide ligase (ADP-forming), EC 6.4.1.4
   ATP + H2CO3 + Dimethylacryloyl-CoA -> ADP + Phosphate + H+ + 3-Methylglutaconyl-CoA  (cytosol)
   Genes: bin19.fa_assembly.RAST.CDS.223_mRNA and bin19.fa_assembly.RAST.CDS.223
   Rhea 13590, 13592; KEGG R04138; MetaNetX MNXR101411

Genes: bin19.fa_assembly.RAST.CDS.716, bin19.fa_assembly.RAST.CDS.749, bin19.fa_assembly.RAST.CDS.749_mRNA, bin19.fa_assembly.RAST.CDS.835, bin19.fa_assembly.RAST.CDS.835_mRNA, bin19.fa_assembly.RAST.CDS.931_mRNA, bin19.fa_assembly.RAST.CDS.931, bin19.fa_assembly.RAST.CDS.930, bin19.fa_assembly.RAST.CDS.930_mRNA, bin19.fa_assembly.RAST.CDS.223_mRNA, bin19.fa_assembly.RAST.CDS.223